A KEGG organism pathway
Organism: Leptolyngbya sp. NIES-3755 (Prokaryotes > Bacteria > Cyanobacteriota > Leptolyngbya) (part 1 of 3)
The steps and any description are KEGG's general ones. This genome's genes are matched to them by orthology.

[Reaction sequence 1]
1) Phytyl diphosphate + Homogentisate <=> 2-Methyl-6-phytylquinol. Phytyl diphosphate + Homogentisate <=> 2-Methyl-6-phytylquinol + Diphosphate + CO2 (R07500, EC 2.5.1.115). Catalysed by homogentisate phytyltransferase / homogentisate geranylgeranyltransferase: LEP3755_11140.
2) 2-Methyl-6-phytylquinol <=> 2,3-Dimethyl-5-phytylquinol. 2-Methyl-6-phytylquinol + S-Adenosyl-L-methionine <=> 2,3-Dimethyl-5-phytylquinol + S-Adenosyl-L-homocysteine (R07501, EC 2.1.1.295). Catalysed by MPBQ/MSBQ methyltransferase: LEP3755_04620.
3) 2,3-Dimethyl-5-phytylquinol <=> gamma-Tocopherol (R07502, EC 5.5.1.24). Catalysed by tocopherol cyclase: LEP3755_10640.
4) gamma-Tocopherol <=> alpha-Tocopherol. S-Adenosyl-L-methionine + gamma-Tocopherol <=> S-Adenosyl-L-homocysteine + alpha-Tocopherol (R07236, EC 2.1.1.95). Catalysed by tocopherol O-methyltransferase: LEP3755_11130.
5) From the product of step 1: 2-Methyl-6-phytylquinol <=> delta-Tocopherol (R07503, EC 5.5.1.24). Catalysed by tocopherol cyclase: LEP3755_10640.
6) delta-Tocopherol <=> beta-Tocopherol. delta-Tocopherol + S-Adenosyl-L-methionine <=> beta-Tocopherol + S-Adenosyl-L-homocysteine (R07504, EC 2.1.1.95). Catalysed by tocopherol O-methyltransferase: LEP3755_11130.
7) From the substrate of step 1: Geranylgeranyl diphosphate + Homogentisate <=> 6-Geranylgeranyl-2-methylbenzene-1,4-diol. Geranylgeranyl diphosphate + Homogentisate <=> Diphosphate + 6-Geranylgeranyl-2-methylbenzene-1,4-diol + CO2 (R10708, EC 2.5.1.116). Catalysed by homogentisate phytyltransferase / homogentisate geranylgeranyltransferase: LEP3755_11140.
8) 6-Geranylgeranyl-2-methylbenzene-1,4-diol <=> 6-Geranylgeranyl-2,3-dimethylbenzene-1,4-diol. S-Adenosyl-L-methionine + 6-Geranylgeranyl-2-methylbenzene-1,4-diol <=> S-Adenosyl-L-homocysteine + 6-Geranylgeranyl-2,3-dimethylbenzene-1,4-diol (R10710, EC 2.1.1.295). Catalysed by MPBQ/MSBQ methyltransferase: LEP3755_04620.
9) 6-Geranylgeranyl-2,3-dimethylbenzene-1,4-diol <=> gamma-Tocotrienol. gamma-Tocotrienol <=> 6-Geranylgeranyl-2,3-dimethylbenzene-1,4-diol (R10624, EC 5.5.1.24). Catalysed by tocopherol cyclase: LEP3755_10640.
10) gamma-Tocotrienol <=> alpha-Tocotrienol. S-Adenosyl-L-methionine + gamma-Tocotrienol <=> S-Adenosyl-L-homocysteine + alpha-Tocotrienol (R10491, EC 2.1.1.95). Catalysed by tocopherol O-methyltransferase: LEP3755_11130.
11) From the product of step 7: 6-Geranylgeranyl-2-methylbenzene-1,4-diol <=> delta-Tocotrienol. delta-Tocotrienol <=> 6-Geranylgeranyl-2-methylbenzene-1,4-diol (R10623, EC 5.5.1.24). Catalysed by tocopherol cyclase: LEP3755_10640.
12) delta-Tocotrienol <=> beta-Tocotrienol. S-Adenosyl-L-methionine + delta-Tocotrienol <=> S-Adenosyl-L-homocysteine + beta-Tocotrienol (R10492, EC 2.1.1.95). Catalysed by tocopherol O-methyltransferase: LEP3755_11130.

[Reaction sequence 2]
1) L-Glutamate <=> L-Glutamyl-tRNA(Glu). tRNA(Glu) + L-Glutamate + ATP <=> L-Glutamyl-tRNA(Glu) + Diphosphate + AMP (R05578, EC 6.1.1.17). Catalysed by glutamyl-tRNA synthetase: LEP3755_09320.
2) L-Glutamyl-tRNA(Glu) <=> (S)-4-Amino-5-oxopentanoate. L-Glutamyl-tRNA(Glu) + NADPH + H+ <=> (S)-4-Amino-5-oxopentanoate + tRNA(Glu) + NADP+ (R04109, EC 1.2.1.70). Catalysed by glutamyl-tRNA reductase: LEP3755_08010.
3) (S)-4-Amino-5-oxopentanoate <=> 5-Aminolevulinate. 5-Aminolevulinate <=> (S)-4-Amino-5-oxopentanoate (R02272, EC 5.4.3.8). Catalysed by glutamate-1-semialdehyde 2,1-aminomutase: LEP3755_28020.
4) 5-Aminolevulinate <=> Porphobilinogen. 2 5-Aminolevulinate <=> Porphobilinogen + 2 H2O (R00036, EC 4.2.1.24). Catalysed by porphobilinogen synthase: LEP3755_08760.
5) Porphobilinogen <=> Hydroxymethylbilane. 4 Porphobilinogen + H2O <=> Hydroxymethylbilane + 4 Ammonia (R00084, EC 2.5.1.61). Catalysed by hydroxymethylbilane synthase: LEP3755_45910.
6) Hydroxymethylbilane <=> Uroporphyrinogen III. Hydroxymethylbilane <=> Uroporphyrinogen III + H2O (R03165, EC 4.2.1.75). Catalysed by uroporphyrinogen-III synthase: LEP3755_15470.
7) Uroporphyrinogen III <=> Coproporphyrinogen III. Uroporphyrinogen III <=> Coproporphyrinogen III + 4 CO2 (R03197, EC 4.1.1.37). Catalysed by uroporphyrinogen decarboxylase: LEP3755_13040.
8) Coproporphyrinogen III <=> Protoporphyrinogen IX. Coproporphyrinogen III + Oxygen <=> Protoporphyrinogen IX + 2 CO2 + 2 H2O (R03220, EC 1.3.3.3). Catalysed by coproporphyrinogen III oxidase: LEP3755_17580. Alternatively: Coproporphyrinogen III + 2 S-Adenosyl-L-methionine <=> Protoporphyrinogen IX + 2 CO2 + 2 L-Methionine + 2 5'-Deoxyadenosine (R06895, EC 1.3.98.3). Catalysed by oxygen-independent coproporphyrinogen III oxidase: LEP3755_60370.
9) Protoporphyrinogen IX => Protoporphyrin. Protoporphyrinogen IX + 3 Oxygen <=> Protoporphyrin + 3 Hydrogen peroxide (R03222, EC 1.3.3.4). Catalysed by protoporphyrinogen/coproporphyrinogen III oxidase: LEP3755_47230. Alternatively: Protoporphyrinogen IX + 3 Acceptor <=> Protoporphyrin + 3 Reduced acceptor (R12605, EC 1.3.99.-). Catalysed by protoporphyrinogen IX oxidase: LEP3755_11190.
10) Protoporphyrin <=> Heme. Protoporphyrin + Fe2+ <=> Heme + 2 H+ (R00310, EC 4.98.1.1). Catalysed by protoporphyrin/coproporphyrin ferrochelatase: LEP3755_33670, LEP3755_42640.

[Reaction sequence 3 (genes listed for only part of it)]
1) Geranylgeranyl diphosphate <=> Prephytoene diphosphate. 2 Geranylgeranyl diphosphate <=> Diphosphate + Prephytoene diphosphate (R02065, EC 2.5.1.32). Catalysed by 15-cis-phytoene synthase: LEP3755_22450.
2) Prephytoene diphosphate <=> 15-cis-Phytoene. Prephytoene diphosphate <=> Diphosphate + 15-cis-Phytoene (R04218, EC 2.5.1.32). Catalysed by 15-cis-phytoene synthase: LEP3755_22450.
3) 15-cis-Phytoene <=> 15,9'-dicis-Phytofluene. 15-cis-Phytoene + Plastoquinone <=> 15,9'-dicis-Phytofluene + Plastoquinol (R09653, EC 1.3.5.5). Catalysed by 15-cis-phytoene desaturase: LEP3755_22460.
4) 15,9'-dicis-Phytofluene <=> 9,15,9'-tricis-zeta-Carotene. 15,9'-dicis-Phytofluene + Plastoquinone <=> 9,15,9'-tricis-zeta-Carotene + Plastoquinol (R09654, EC 1.3.5.5). Catalysed by 15-cis-phytoene desaturase: LEP3755_22460.
5) 9,15,9'-tricis-zeta-Carotene <=> 9,9'-dicis-zeta-Carotene (R09655, EC 5.2.1.12). Catalysed by zeta-carotene isomerase: LEP3755_38020.
6) 9,9'-dicis-zeta-Carotene <=> 7,9,9'-tricis-Neurosporene. 9,9'-dicis-zeta-Carotene + Quinone <=> 7,9,9'-tricis-Neurosporene + Hydroquinone (R09656, EC 1.3.5.6). Catalysed by zeta-carotene desaturase: LEP3755_42080.
7) 7,9,9'-tricis-Neurosporene <=> 7,9,7',9'-tetracis-Lycopene. 7,9,9'-tricis-Neurosporene + Quinone <=> 7,9,7',9'-tetracis-Lycopene + Hydroquinone (R09658, EC 1.3.5.6). Catalysed by zeta-carotene desaturase: LEP3755_42080.
8) 7,9,7',9'-tetracis-Lycopene <=> Lycopene (R07512, EC 5.2.1.13). Catalysed by prolycopene isomerase: LEP3755_16360.
9) From the product of step 2: 15-cis-Phytoene <=> all-trans-Phytofluene. Reaction R09692. No gene is listed for this step.
10) all-trans-Phytofluene <=> all-trans-zeta-Carotene. all-trans-Phytofluene + Acceptor <=> all-trans-zeta-Carotene + Reduced acceptor (R04787, EC 1.3.5.5). Catalysed by 15-cis-phytoene desaturase: LEP3755_22460.
11) all-trans-zeta-Carotene <=> all-trans-Neurosporene. all-trans-zeta-Carotene + Reduced acceptor + Oxygen <=> all-trans-Neurosporene + 2 H2O + Acceptor (R04798, EC 1.3.5.6). Catalysed by zeta-carotene desaturase: LEP3755_42080.
12) all-trans-Neurosporene <=> Lycopene. all-trans-Neurosporene + Reduced acceptor + Oxygen <=> Lycopene + Acceptor + 2 H2O (R04800, EC 1.3.5.6). Catalysed by zeta-carotene desaturase: LEP3755_42080.

[Reaction sequence 4]
1) Pyruvate <=> (S)-2-Acetolactate. (S)-2-Acetolactate + CO2 <=> 2 Pyruvate (R00226, EC 2.2.1.6). Catalysed by acetolactate synthase I/II/III large subunit: LEP3755_02310, LEP3755_33650; acetolactate synthase I/III small subunit: LEP3755_09750.
2) (S)-2-Acetolactate <=> 3-Hydroxy-3-methyl-2-oxobutanoic acid (R05071, EC 1.1.1.86). Catalysed by ketol-acid reductoisomerase: LEP3755_25030.
3) 3-Hydroxy-3-methyl-2-oxobutanoic acid <=> (R)-2,3-Dihydroxy-3-methylbutanoate. (R)-2,3-Dihydroxy-3-methylbutanoate + NADP+ <=> 3-Hydroxy-3-methyl-2-oxobutanoic acid + NADPH + H+ (R04440, EC 1.1.1.86). Catalysed by ketol-acid reductoisomerase: LEP3755_25030.
- Alternative to steps 2-3: (S)-2-Acetolactate => (R)-2,3-Dihydroxy-3-methylbutanoate. (R)-2,3-Dihydroxy-3-methylbutanoate + NADP+ <=> (S)-2-Acetolactate + NADPH + H+ (R04439, EC 1.1.1.86). Catalysed by ketol-acid reductoisomerase: LEP3755_25030.
4) (R)-2,3-Dihydroxy-3-methylbutanoate <=> 3-Methyl-2-oxobutanoic acid. (R)-2,3-Dihydroxy-3-methylbutanoate <=> 3-Methyl-2-oxobutanoic acid + H2O (R04441, EC 4.2.1.9). Catalysed by dihydroxy-acid dehydratase: LEP3755_00660.
5) 3-Methyl-2-oxobutanoic acid <=> L-Valine. L-Valine + 2-Oxoglutarate <=> 3-Methyl-2-oxobutanoic acid + L-Glutamate (R01214, EC 2.6.1.42). Catalysed by branched-chain amino acid aminotransferase: LEP3755_08730, LEP3755_58350.
6) New starting compound: 2-Oxobutanoate <=> (S)-2-Aceto-2-hydroxybutanoate. Pyruvate + 2-Oxobutanoate <=> (S)-2-Aceto-2-hydroxybutanoate + CO2 (R08648, EC 2.2.1.6). Catalysed by acetolactate synthase I/II/III large subunit: LEP3755_02310, LEP3755_33650; acetolactate synthase I/III small subunit: LEP3755_09750.
7) (S)-2-Aceto-2-hydroxybutanoate <=> (R)-3-Hydroxy-3-methyl-2-oxopentanoate (R05069, EC 1.1.1.86). Catalysed by ketol-acid reductoisomerase: LEP3755_25030.
8) (R)-3-Hydroxy-3-methyl-2-oxopentanoate <=> (R)-2,3-Dihydroxy-3-methylpentanoate. (R)-2,3-Dihydroxy-3-methylpentanoate + NADP+ <=> (R)-3-Hydroxy-3-methyl-2-oxopentanoate + NADPH + H+ (R05068, EC 1.1.1.86). Catalysed by ketol-acid reductoisomerase: LEP3755_25030.
9) (R)-2,3-Dihydroxy-3-methylpentanoate <=> (S)-3-Methyl-2-oxopentanoic acid. (R)-2,3-Dihydroxy-3-methylpentanoate <=> (S)-3-Methyl-2-oxopentanoic acid + H2O (R05070, EC 4.2.1.9). Catalysed by dihydroxy-acid dehydratase: LEP3755_00660.
10) (S)-3-Methyl-2-oxopentanoic acid <=> L-Isoleucine. L-Isoleucine + 2-Oxoglutarate <=> (S)-3-Methyl-2-oxopentanoic acid + L-Glutamate (R02199, EC 2.6.1.42). Catalysed by branched-chain amino acid aminotransferase: LEP3755_08730, LEP3755_58350.

[Reaction sequence 5 (genes listed for only part of it)]
1) Chorismate <=> Isochorismate (R01717, EC 5.4.4.2). Catalysed by menaquinone-specific isochorismate synthase: LEP3755_61420.
2) Isochorismate <=> 2-Succinyl-5-enolpyruvyl-6-hydroxy-3-cyclohexene-1-carboxylate. Isochorismate + 2-Oxoglutarate <=> 2-Succinyl-5-enolpyruvyl-6-hydroxy-3-cyclohexene-1-carboxylate + CO2 (R08165, EC 2.2.1.9). Catalysed by 2-succinyl-5-enolpyruvyl-6-hydroxy-3-cyclohexene-1-carboxylate synthase: LEP3755_61410.
3) 2-Succinyl-5-enolpyruvyl-6-hydroxy-3-cyclohexene-1-carboxylate <=> (1R,6R)-6-Hydroxy-2-succinylcyclohexa-2,4-diene-1-carboxylate. 2-Succinyl-5-enolpyruvyl-6-hydroxy-3-cyclohexene-1-carboxylate <=> (1R,6R)-6-Hydroxy-2-succinylcyclohexa-2,4-diene-1-carboxylate + Pyruvate (R08166, EC 4.2.99.20). Catalysed by 2-succinyl-6-hydroxy-2,4-cyclohexadiene-1-carboxylate synthase: LEP3755_61050.
4) (1R,6R)-6-Hydroxy-2-succinylcyclohexa-2,4-diene-1-carboxylate <=> 2-Succinylbenzoate. 2-Succinylbenzoate + H2O <=> (1R,6R)-6-Hydroxy-2-succinylcyclohexa-2,4-diene-1-carboxylate (R04031, EC 4.2.1.113). Catalysed by o-succinylbenzoate synthase: LEP3755_34620.
5) 2-Succinylbenzoate <=> 2-Succinylbenzoyl-CoA. ATP + 2-Succinylbenzoate + CoA <=> AMP + Diphosphate + 2-Succinylbenzoyl-CoA (R04030, EC 6.2.1.26). Catalysed by o-succinylbenzoate---CoA ligase: LEP3755_34610.
6) 2-Succinylbenzoyl-CoA <=> 1,4-Dihydroxy-2-naphthoyl-CoA. 2-Succinylbenzoyl-CoA <=> 1,4-Dihydroxy-2-naphthoyl-CoA + H2O (R07263, EC 4.1.3.36). Catalysed by naphthoate synthase: LEP3755_61400.
7) 1,4-Dihydroxy-2-naphthoyl-CoA <=> 1,4-Dihydroxy-2-naphthoate. 1,4-Dihydroxy-2-naphthoyl-CoA + H2O <=> 1,4-Dihydroxy-2-naphthoate + CoA (R07262, EC 3.1.2.28). Catalysed by 1,4-dihydroxy-2-naphthoyl-CoA hydrolase: LEP3755_55870.
8) 1,4-Dihydroxy-2-naphthoate => 2-Carboxy-1,4-naphthoquinone. Reaction R12254. No gene is listed for this step.
9) 2-Carboxy-1,4-naphthoquinone + Phytyl diphosphate <=> 2-Phytyl-1,4-naphthoquinone. Phytyl diphosphate + 2-Carboxy-1,4-naphthoquinone <=> 2-Phytyl-1,4-naphthoquinone + Diphosphate + CO2 (R12255, EC 2.5.1.130). Catalysed by 2-carboxy-1,4-naphthoquinone phytyltransferase: LEP3755_34630.
10) 2-Phytyl-1,4-naphthoquinone <=> Demethylphylloquinol. 2-Phytyl-1,4-naphthoquinone + NADPH + H+ <=> Demethylphylloquinol + NADP+ (R11061, EC 1.6.5.12). Catalysed by demethylphylloquinone reductase: LEP3755_58200.
11) Demethylphylloquinol <=> Phylloquinol. Demethylphylloquinol + S-Adenosyl-L-methionine <=> Phylloquinol + S-Adenosyl-L-homocysteine (R04994, EC 2.1.1.329). Catalysed by demethylphylloquinol methyltransferase: LEP3755_33110.

[Reaction sequence 6]
1) D-Glyceraldehyde 3-phosphate + Pyruvate <=> 1-Deoxy-D-xylulose 5-phosphate. Pyruvate + D-Glyceraldehyde 3-phosphate <=> 1-Deoxy-D-xylulose 5-phosphate + CO2 (R05636, EC 2.2.1.7). Catalysed by 1-deoxy-D-xylulose-5-phosphate synthase: LEP3755_11560.
2) 1-Deoxy-D-xylulose 5-phosphate <=> 2-C-Methyl-D-erythritol 4-phosphate. 2-C-Methyl-D-erythritol 4-phosphate + NADP+ <=> 1-Deoxy-D-xylulose 5-phosphate + NADPH + H+ (R05688, EC 1.1.1.267). Catalysed by 1-deoxy-D-xylulose-5-phosphate reductoisomerase: LEP3755_38830.
3) 2-C-Methyl-D-erythritol 4-phosphate <=> 4-(Cytidine 5'-diphospho)-2-C-methyl-D-erythritol. 2-C-Methyl-D-erythritol 4-phosphate + CTP <=> 4-(Cytidine 5'-diphospho)-2-C-methyl-D-erythritol + Diphosphate (R05633, EC 2.7.7.60). Catalysed by 2-C-methyl-D-erythritol 4-phosphate cytidylyltransferase: LEP3755_19680.
4) 4-(Cytidine 5'-diphospho)-2-C-methyl-D-erythritol <=> 2-Phospho-4-(cytidine 5'-diphospho)-2-C-methyl-D-erythritol. 4-(Cytidine 5'-diphospho)-2-C-methyl-D-erythritol + ATP <=> 2-Phospho-4-(cytidine 5'-diphospho)-2-C-methyl-D-erythritol + ADP (R05634, EC 2.7.1.148). Catalysed by 4-diphosphocytidyl-2-C-methyl-D-erythritol kinase: LEP3755_00640.
5) 2-Phospho-4-(cytidine 5'-diphospho)-2-C-methyl-D-erythritol <=> 2-C-Methyl-D-erythritol 2,4-cyclodiphosphate. 2-Phospho-4-(cytidine 5'-diphospho)-2-C-methyl-D-erythritol <=> 2-C-Methyl-D-erythritol 2,4-cyclodiphosphate + CMP (R05637, EC 4.6.1.12). Catalysed by 2-C-methyl-D-erythritol 2,4-cyclodiphosphate synthase: LEP3755_50290.
6) 2-C-Methyl-D-erythritol 2,4-cyclodiphosphate <=> 1-Hydroxy-2-methyl-2-butenyl 4-diphosphate. 2-C-Methyl-D-erythritol 2,4-cyclodiphosphate + 2 Reduced ferredoxin <=> 1-Hydroxy-2-methyl-2-butenyl 4-diphosphate + H2O + 2 Oxidized ferredoxin (R08689, EC 1.17.7.1). Catalysed by (E)-4-hydroxy-3-methylbut-2-enyl-diphosphate synthase: LEP3755_55920. Alternatively: 1-Hydroxy-2-methyl-2-butenyl 4-diphosphate + H2O + Oxidized flavodoxin <=> 2-C-Methyl-D-erythritol 2,4-cyclodiphosphate + Reduced flavodoxin (R10859, EC 1.17.7.3). Catalysed by (E)-4-hydroxy-3-methylbut-2-enyl-diphosphate synthase: LEP3755_55920.
7) 1-Hydroxy-2-methyl-2-butenyl 4-diphosphate <=> Isopentenyl diphosphate. 1-Hydroxy-2-methyl-2-butenyl 4-diphosphate + 2 Reduced ferredoxin + 2 H+ <=> Isopentenyl diphosphate + 2 Oxidized ferredoxin + H2O (R05884, EC 1.17.7.4). Catalysed by 4-hydroxy-3-methylbut-2-en-1-yl diphosphate reductase: LEP3755_52970.
8) Isopentenyl diphosphate <=> Dimethylallyl diphosphate (R01123, EC 5.3.3.2). Catalysed by isopentenyl-diphosphate Delta-isomerase: LEP3755_03890.

[Reaction sequence 7]
1) L-Aspartate <=> 4-Phospho-L-aspartate. ATP + L-Aspartate <=> ADP + 4-Phospho-L-aspartate (R00480, EC 2.7.2.4). Catalysed by aspartate kinase: LEP3755_06240.
2) 4-Phospho-L-aspartate <=> L-Aspartate 4-semialdehyde. L-Aspartate 4-semialdehyde + Orthophosphate + NADP+ <=> 4-Phospho-L-aspartate + NADPH + H+ (R02291, EC 1.2.1.11). Catalysed by aspartate-semialdehyde dehydrogenase: LEP3755_25540.
3) L-Aspartate 4-semialdehyde <=> (2S,4S)-4-Hydroxy-2,3,4,5-tetrahydrodipicolinate. L-Aspartate 4-semialdehyde + Pyruvate <=> (2S,4S)-4-Hydroxy-2,3,4,5-tetrahydrodipicolinate + H2O (R10147, EC 4.3.3.7). Catalysed by 4-hydroxy-tetrahydrodipicolinate synthase: LEP3755_25550.
4) (2S,4S)-4-Hydroxy-2,3,4,5-tetrahydrodipicolinate <=> 2,3,4,5-Tetrahydrodipicolinate. 2,3,4,5-Tetrahydrodipicolinate + NAD+ + H2O <=> (2S,4S)-4-Hydroxy-2,3,4,5-tetrahydrodipicolinate + NADH + H+ (R04198, EC 1.17.1.8). Catalysed by 4-hydroxy-tetrahydrodipicolinate reductase: LEP3755_60910. Alternatively: 2,3,4,5-Tetrahydrodipicolinate + NADP+ + H2O <=> (2S,4S)-4-Hydroxy-2,3,4,5-tetrahydrodipicolinate + NADPH + H+ (R04199, EC 1.17.1.8). Catalysed by 4-hydroxy-tetrahydrodipicolinate reductase: LEP3755_60910.
5) 2,3,4,5-Tetrahydrodipicolinate <=> LL-2,6-Diaminoheptanedioate. LL-2,6-Diaminoheptanedioate + 2-Oxoglutarate <=> 2,3,4,5-Tetrahydrodipicolinate + L-Glutamate + H2O (R07613, EC 2.6.1.83). Catalysed by LL-diaminopimelate aminotransferase: LEP3755_16110, LEP3755_56690.
6) LL-2,6-Diaminoheptanedioate <=> meso-2,6-Diaminoheptanedioate (R02735, EC 5.1.1.7). Catalysed by diaminopimelate epimerase: LEP3755_05800.
7) meso-2,6-Diaminoheptanedioate <=> L-Lysine. meso-2,6-Diaminoheptanedioate <=> L-Lysine + CO2 (R00451, EC 4.1.1.20). Catalysed by diaminopimelate decarboxylase: LEP3755_12650.

[Reaction sequence 8]
1) Chorismate <=> Anthranilate. Chorismate + Ammonia <=> Anthranilate + Pyruvate + H2O (R00985, EC 4.1.3.27). Catalysed by anthranilate synthase component I: LEP3755_39930; anthranilate synthase component II: LEP3755_46810. Alternatively: Chorismate + L-Glutamine <=> Anthranilate + Pyruvate + L-Glutamate (R00986, EC 4.1.3.27). Catalysed by anthranilate synthase component I: LEP3755_39930; anthranilate synthase component II: LEP3755_46810.
2) Anthranilate <=> N-(5-Phospho-D-ribosyl)anthranilate. N-(5-Phospho-D-ribosyl)anthranilate + Diphosphate <=> Anthranilate + 5-Phospho-alpha-D-ribose 1-diphosphate (R01073, EC 2.4.2.18). Catalysed by anthranilate phosphoribosyltransferase: LEP3755_31830.
3) N-(5-Phospho-D-ribosyl)anthranilate <=> 1-(2-Carboxyphenylamino)-1-deoxy-D-ribulose 5-phosphate (R03509, EC 5.3.1.24). Catalysed by phosphoribosylanthranilate isomerase: LEP3755_22290.
4) 1-(2-Carboxyphenylamino)-1-deoxy-D-ribulose 5-phosphate <=> Indoleglycerol phosphate. 1-(2-Carboxyphenylamino)-1-deoxy-D-ribulose 5-phosphate <=> Indoleglycerol phosphate + CO2 + H2O (R03508, EC 4.1.1.48). Catalysed by indole-3-glycerol phosphate synthase: LEP3755_57090.
5) Indoleglycerol phosphate <=> L-Tryptophan. L-Serine + Indoleglycerol phosphate <=> L-Tryptophan + D-Glyceraldehyde 3-phosphate + H2O (R02722, EC 4.2.1.20). Catalysed by tryptophan synthase alpha chain: LEP3755_40400; tryptophan synthase beta chain: LEP3755_38880.

[Reaction sequence 9]
1) L-Aspartate <=> 4-Phospho-L-aspartate. Reaction R00480 (LEP3755_06240), as in step 1 of reaction sequence 7.
2) 4-Phospho-L-aspartate <=> L-Aspartate 4-semialdehyde. Reaction R02291 (LEP3755_25540), as in step 2 of reaction sequence 7.
3) L-Aspartate 4-semialdehyde <=> L-Homoserine. L-Homoserine + NAD+ <=> L-Aspartate 4-semialdehyde + NADH + H+ (R01773, EC 1.1.1.3). Catalysed by homoserine dehydrogenase: LEP3755_49670. Alternatively: L-Homoserine + NADP+ <=> L-Aspartate 4-semialdehyde + NADPH + H+ (R01775, EC 1.1.1.3). Catalysed by homoserine dehydrogenase: LEP3755_49670.
4) L-Homoserine <=> O-Phospho-L-homoserine. ATP + L-Homoserine <=> ADP + O-Phospho-L-homoserine (R01771, EC 2.7.1.39). Catalysed by homoserine kinase: LEP3755_48030.
5) O-Phospho-L-homoserine <=> L-Threonine. O-Phospho-L-homoserine + H2O <=> L-Threonine + Orthophosphate (R01466, EC 4.2.3.1). Catalysed by threonine synthase: LEP3755_30040, LEP3755_33860.

[Reaction sequence 10]
1) D-Glucose 1-phosphate <=> ADP-glucose. ATP + D-Glucose 1-phosphate <=> Diphosphate + ADP-glucose (R00948, EC 2.7.7.27). Catalysed by glucose-1-phosphate adenylyltransferase: LEP3755_12980.
2) ADP-glucose <=> Amylose. ADP-glucose + Amylose <=> ADP + Amylose (R02421, EC 2.4.1.21). Catalysed by starch synthase: LEP3755_45880, LEP3755_56710.
3) Amylose <=> Starch (R02110, EC 2.4.1.18). Catalysed by 1,4-alpha-glucan branching enzyme: LEP3755_32710; 1,4-alpha-glucan branching enzyme: LEP3755_57310.
4) Starch <=> Maltodextrin. Starch + n H2O <=> (n+1) Maltodextrin (R11261, EC 3.2.1.68). Catalysed by isoamylase: LEP3755_25910.
5) Maltodextrin <=> 1-alpha-D-[(1->4)-alpha-D-Glucosyl](n-1)-alpha-D-glucopyranoside (R01824, EC 5.4.99.15). Catalysed by (1->4)-alpha-D-glucan 1-alpha-D-glucosylmutase: LEP3755_01940.
6) 1-alpha-D-[(1->4)-alpha-D-Glucosyl](n-1)-alpha-D-glucopyranoside <=> alpha,alpha-Trehalose. 1-alpha-D-[(1->4)-alpha-D-Glucosyl](n-1)-alpha-D-glucopyranoside + H2O <=> alpha,alpha-Trehalose + Maltodextrin (R11256, EC 3.2.1.141). Catalysed by maltooligosyltrehalose trehalohydrolase: LEP3755_01930.

[Reaction sequence 11]
1) Ammonia <=> L-Glutamine. ATP + L-Glutamate + Ammonia <=> ADP + Orthophosphate + L-Glutamine (R00253, EC 6.3.1.2). Catalysed by glutamine synthetase: LEP3755_00530, LEP3755_26670, LEP3755_28840, LEP3755_41240, LEP3755_45570.
2) L-Glutamine <=> Carbamoyl phosphate. 2 ATP + L-Glutamine + HCO3- + H2O <=> 2 ADP + Orthophosphate + L-Glutamate + Carbamoyl phosphate (R00575, EC 6.3.5.5). Catalysed by carbamoyl-phosphate synthase large subunit: LEP3755_45430; carbamoyl-phosphate synthase small subunit: LEP3755_09540.
3) Carbamoyl phosphate <=> L-Citrulline. Carbamoyl phosphate + L-Ornithine <=> Orthophosphate + L-Citrulline (R01398, EC 2.1.3.3). Catalysed by ornithine carbamoyltransferase: LEP3755_12920.
4) L-Citrulline <=> N-(L-Arginino)succinate. ATP + L-Citrulline + L-Aspartate <=> AMP + Diphosphate + N-(L-Arginino)succinate (R01954, EC 6.3.4.5). Catalysed by argininosuccinate synthase: LEP3755_61630.
5) N-(L-Arginino)succinate <=> L-Arginine. N-(L-Arginino)succinate <=> Fumarate + L-Arginine (R01086, EC 4.3.2.1). Catalysed by argininosuccinate lyase: LEP3755_00920.
6) L-Arginine <=> CO2 + Ammonia. L-Arginine + 2 H2O <=> L-Ornithine + CO2 + 2 Ammonia (R13308, EC 3.5.3.27). Catalysed by arginine dihydrolase / ornithine cyclodeaminase: LEP3755_02960.

[Reaction sequence 12]
1) 3-Methyl-2-oxobutanoic acid + Acetyl-CoA <=> alpha-Isopropylmalate. alpha-Isopropylmalate + CoA <=> Acetyl-CoA + 3-Methyl-2-oxobutanoic acid + H2O (R01213, EC 2.3.3.13). Catalysed by 2-isopropylmalate synthase: LEP3755_17920, LEP3755_53110.
2) alpha-Isopropylmalate <=> (2R,3S)-3-Isopropylmalate. alpha-Isopropylmalate <=> 2-Isopropylmaleate + H2O (R03968, EC 4.2.1.33). Catalysed by 3-isopropylmalate/(R)-2-methylmalate dehydratase large subunit: LEP3755_48080; 3-isopropylmalate/(R)-2-methylmalate dehydratase small subunit: LEP3755_45320. Then: (2R,3S)-3-Isopropylmalate <=> 2-Isopropylmaleate + H2O (R04001, EC 4.2.1.33). Catalysed by 3-isopropylmalate/(R)-2-methylmalate dehydratase large subunit: LEP3755_48080; 3-isopropylmalate/(R)-2-methylmalate dehydratase small subunit: LEP3755_45320.
3) (2R,3S)-3-Isopropylmalate => 4-Methyl-2-oxopentanoate. (2R,3S)-3-Isopropylmalate + NAD+ <=> (2S)-2-Isopropyl-3-oxosuccinate + NADH + H+ (R04426, EC 1.1.1.85). Catalysed by 3-isopropylmalate dehydrogenase: LEP3755_54380. Then: 4-Methyl-2-oxopentanoate + CO2 <=> (2S)-2-Isopropyl-3-oxosuccinate (R01652). Non-enzymatic.

[Reaction sequence 13]
1) D-Glucose 1-phosphate <=> dTDP-glucose. dTTP + D-Glucose 1-phosphate <=> Diphosphate + dTDP-glucose (R02328, EC 2.7.7.24). Catalysed by glucose-1-phosphate thymidylyltransferase: LEP3755_44200.
2) dTDP-glucose <=> dTDP-4-oxo-6-deoxy-D-glucose. dTDP-glucose <=> dTDP-4-oxo-6-deoxy-D-glucose + H2O (R06513, EC 4.2.1.46). Catalysed by dTDP-glucose 4,6-dehydratase: LEP3755_42490, LEP3755_44190.
3) dTDP-4-oxo-6-deoxy-D-glucose <=> dTDP-4-dehydro-beta-L-rhamnose (R06514, EC 5.1.3.13). Catalysed by dTDP-4-dehydrorhamnose 3,5-epimerase: LEP3755_44220.
4) dTDP-4-dehydro-beta-L-rhamnose <=> dTDP-L-rhamnose. dTDP-L-rhamnose + NADP+ <=> dTDP-4-dehydro-beta-L-rhamnose + NADPH + H+ (R02777, EC 1.1.1.133). Catalysed by dTDP-4-dehydrorhamnose reductase: LEP3755_44210.

[Reaction sequence 14]
1) Lycopene <=> gamma-Carotene (R05341, EC 5.5.1.19). Catalysed by lycopene cyclase CruA: LEP3755_45660; lycopene cyclase CruP: LEP3755_10910.
2) gamma-Carotene <=> beta-Carotene (R03824, EC 5.5.1.19). Catalysed by lycopene cyclase CruA: LEP3755_45660; lycopene cyclase CruP: LEP3755_10910.
3) beta-Carotene <=> beta-Cryptoxanthin. beta-Carotene + 2 Reduced ferredoxin + H+ + Oxygen <=> beta-Cryptoxanthin + 2 Oxidized ferredoxin + H2O (R07558, EC 1.14.13.-). Catalysed by beta-carotene hydroxylase: LEP3755_41820.
4) beta-Cryptoxanthin <=> Zeaxanthin. beta-Cryptoxanthin + 2 Reduced ferredoxin + H+ + Oxygen <=> Zeaxanthin + 2 Oxidized ferredoxin + H2O (R07559, EC 1.14.13.-). Catalysed by beta-carotene hydroxylase: LEP3755_41820.

[Reaction sequence 15]
1) Dimethylallyl diphosphate + Isopentenyl diphosphate <=> Geranyl diphosphate. Dimethylallyl diphosphate + Isopentenyl diphosphate <=> Diphosphate + Geranyl diphosphate (R01658, EC 2.5.1.1). Catalysed by geranylgeranyl diphosphate synthase, type II: LEP3755_22690.
2) Geranyl diphosphate + Isopentenyl diphosphate <=> trans,trans-Farnesyl diphosphate. Geranyl diphosphate + Isopentenyl diphosphate <=> Diphosphate + trans,trans-Farnesyl diphosphate (R02003, EC 2.5.1.10). Catalysed by geranylgeranyl diphosphate synthase, type II: LEP3755_22690.
3) trans,trans-Farnesyl diphosphate + Isopentenyl diphosphate <=> Geranylgeranyl diphosphate. trans,trans-Farnesyl diphosphate + Isopentenyl diphosphate <=> Diphosphate + Geranylgeranyl diphosphate (R02061, EC 2.5.1.29). Catalysed by geranylgeranyl diphosphate synthase, type II: LEP3755_22690.

[Reaction sequence 16]
1) L-Serine <=> O-Acetyl-L-serine. L-Serine + Acetyl-CoA <=> O-Acetyl-L-serine + CoA (R00586, EC 2.3.1.30). Catalysed by serine O-acetyltransferase: LEP3755_05390, LEP3755_60280.
2) O-Acetyl-L-serine + Hydrogen sulfide <=> L-Cysteine. O-Acetyl-L-serine + Hydrogen sulfide <=> L-Cysteine + Acetate (R00897, EC 2.5.1.47). Catalysed by cysteine synthase: LEP3755_07050, LEP3755_61280.

[Reaction sequence 17]
1) 5-Phospho-alpha-D-ribose 1-diphosphate <=> 1-(5-Phospho-D-ribosyl)-ATP. 1-(5-Phospho-D-ribosyl)-ATP + Diphosphate <=> ATP + 5-Phospho-alpha-D-ribose 1-diphosphate (R01071, EC 2.4.2.17). Catalysed by ATP phosphoribosyltransferase: LEP3755_38960; ATP phosphoribosyltransferase regulatory subunit: LEP3755_22060.
2) 1-(5-Phospho-D-ribosyl)-ATP <=> Phosphoribosyl-AMP. 1-(5-Phospho-D-ribosyl)-ATP + H2O <=> Phosphoribosyl-AMP + Diphosphate (R04035, EC 3.6.1.31). Catalysed by phosphoribosyl-AMP cyclohydrolase / phosphoribosyl-ATP pyrophosphohydrolase: LEP3755_16050.
3) Phosphoribosyl-AMP <=> 5-(5-Phospho-D-ribosylaminoformimino)-1-(5-phosphoribosyl)-imidazole-4-carboxamide. Phosphoribosyl-AMP + H2O <=> 5-(5-Phospho-D-ribosylaminoformimino)-1-(5-phosphoribosyl)-imidazole-4-carboxamide (R04037, EC 3.5.4.19). Catalysed by phosphoribosyl-AMP cyclohydrolase / phosphoribosyl-ATP pyrophosphohydrolase: LEP3755_16050.
4) 5-(5-Phospho-D-ribosylaminoformimino)-1-(5-phosphoribosyl)-imidazole-4-carboxamide <=> N-(5'-Phospho-D-1'-ribulosylformimino)-5-amino-1-(5''-phospho-D-ribosyl)-4-imidazolecarboxamide (R04640, EC 5.3.1.16). Catalysed by phosphoribosylformimino-5-aminoimidazole carboxamide ribotide isomerase: LEP3755_52520.

The pathway described above: Biosynthesis of secondary metabolites - Leptolyngbya sp. NIES-3755
KEGG pathway len01110
Class: Pathway map
